Path2Models BMID000000140560: Glucosinolate biosynthesis
Organism: Geobacillus thermoleovorans CCB_US3_UF5
4 reactions and 4 genes.
The model assigns no subsystems; reactions are grouped by the KEGG pathway of their KEGG reaction, so a group may be only a fragment of its pathway. Arrows are two-way because the pipeline did not curate directions.

1. L-methionine:2-oxo-acid aminotransferase, EC 2.6.1.-, 2.6.1.88
   4-methylthio-2-oxobutanoate + an L-amino acid <=> a 2-oxocarboxylate + L-methionine zwitterion  (intracellular)
   Genes: MetaCyc_GJY8_2523_MONOMER

2. L-Valine:2-oxoglutarate aminotransferase, EC 2.6.1.42, 2.6.1.6
   3-methyl-2-oxobutanoate + L-glutamate <=> L-valine zwitterion + 2-oxoglutarate  (intracellular)
   Genes: GTCCBUS3UF5_29900 or GTCCBUS3UF5_26720 or MetaCyc_GJY8_3054_MONOMER

3. L-Isoleucine:2-oxoglutarate aminotransferase, EC 2.6.1.42, 2.6.1.67
   2-oxoglutarate + L-isoleucine zwitterion <=> (S)-3-methyl-2-oxovalerate + L-glutamate  (intracellular)
   Genes: GTCCBUS3UF5_29900 or GTCCBUS3UF5_26720 or MetaCyc_GJY8_3054_MONOMER

4. L-Leucine:2-oxoglutarate aminotransferase, EC 2.6.1.42, 2.6.1.6, 2.6.1.67
   4-methyl-2-oxopentanoate + L-glutamate <=> L-leucine zwitterion + 2-oxoglutarate  (intracellular)
   Genes: GTCCBUS3UF5_29900 or GTCCBUS3UF5_26720 or MetaCyc_GJY8_3054_MONOMER